Variovorax_paradoxus_EPS_SEED_model (yw595/SEED): genome-scale metabolic model of Variovorax paradoxus EPS
File Seed595537.3.xml in the GitHub repository yw595/SEED.

The model has 1364 reactions, 1267 metabolites and 1303 genes. Metabolites by compartment: cytosol 1070, extracellular 197.
The model file names no subsystems; reactions are grouped by the subsystem or pathway that their identifiers have in BiGG, VMH, KEGG or MetaCyc, so a group may be only a fragment of its pathway.

Subsystems (reactions, genes):
- Reactions with no subsystem: 441, 360
- Transport: 116, 293
- Exchange and demand reactions: 99, 0
- Purine metabolism: 56, 59
- Fatty acid biosynthesis: 40, 58
- Pyrimidine metabolism: 38, 45
- Porphyrin and chlorophyll metabolism: 31, 28
- Arginine and proline metabolism: 29, 37
- Glycine, serine and threonine metabolism: 22, 41
- Phenylalanine, tyrosine and tryptophan biosynthesis: 19, 22
- Glycolysis / Gluconeogenesis: 18, 34
- Fatty acid elongation: 18, 33
- Glyoxylate and dicarboxylate metabolism: 18, 29
- Cysteine and methionine metabolism: 16, 24
- Histidine metabolism: 16, 25
- Pentose phosphate pathway: 16, 22
- Valine, leucine and isoleucine degradation: 15, 45
- Nicotinate and nicotinamide metabolism: 15, 18
- Alanine, aspartate and glutamate metabolism: 14, 29
- Folate biosynthesis: 14, 11
- Lipopolysaccharide biosynthesis: 13, 14
- Terpenoid backbone biosynthesis: 13, 8
- Citrate cycle (TCA cycle): 12, 20
- Pentose and glucuronate interconversions: 11, 16
- Pantothenate and CoA biosynthesis: 11, 16
- Lysine biosynthesis: 10, 12
- Ubiquinone and other terpenoid-quinone biosynthesis: 10, 11
- Riboflavin metabolism: 9, 7
- Valine, leucine and isoleucine biosynthesis: 9, 13
- Vitamin B6 metabolism: 9, 10
- Propanoate metabolism: 9, 8
- Pyruvate metabolism: 9, 11
- Tyrosine metabolism: 8, 7
- Phenylalanine metabolism: 8, 16
- Benzoate degradation: 7, 12
- Ascorbate and aldarate metabolism: 7, 7
- One carbon pool by folate: 7, 7
- Starch and sucrose metabolism: 7, 6
- Amino sugar and nucleotide sugar metabolism: 6, 12
- Thiamine metabolism: 6, 5
- Glycerophospholipid metabolism: 6, 8
- Glutathione metabolism: 6, 13
- Peptidoglycan biosynthesis: 6, 4
- Fatty Acid Degradation: 5, 35
- Streptomycin biosynthesis: 5, 7
- Fructose and mannose metabolism: 5, 5
- Tryptophan metabolism: 4, 5
- Galactose metabolism: 4, 10
- Biotin metabolism: 4, 5
- Nitrogen metabolism: 4, 6
- Taurine and hypotaurine metabolism: 3, 4
- Carbon fixation in photosynthetic organisms: 3, 4
- Lysine degradation: 3, 9
- L-idonate degradation: 3, 2
- Sulfur metabolism: 3, 5
- Naphthalene degradation: 3, 1
- Carotenoid biosynthesis: 3, 2
- Glycerolipid metabolism: 3, 12
- Synthesis and degradation of ketone bodies: 3, 13
- beta-Alanine metabolism: 3, 6
- D-Glutamine and D-glutamate metabolism: 3, 4
- Methane metabolism: 3, 4
- D-Alanine metabolism: 3, 3
- long-chain fatty acid activation: 2, 22
- Butirosin and neomycin biosynthesis: 2, 2
- Inositol phosphate metabolism: 2, 1
- Butanoate metabolism: 2, 6
- aerobic respiration I (cytochrome c): 2, 8
- glycerol-3-phosphate to cytochrome bo oxidase electron transfer: 2, 1
- Aminobenzoate degradation: 2, 3
- Polycyclic aromatic hydrocarbon degradation: 1, 1
- ATP biosynthesis: 1, 9
- sedoheptulose bisphosphate bypass: 1, 1
- arsenic detoxification (mammals): 1, 1
- pentose phosphate pathway (oxidative branch) I: 1, 1
- superoxide radicals degradation: 1, 3
- molybdenum cofactor biosynthesis: 1, 4
- trehalose biosynthesis I: 1, 1
- Cyanoamino acid metabolism: 1, 3
- Selenocompound metabolism: 1, 1
- pyruvate to cytochrome bo oxidase electron transfer: 1, 1
- superpathway of purine nucleotides de novo biosynthesis II: 1, 1
- Phosphonate and phosphinate metabolism: 1, 1
- L-lysine biosynthesis I: 1, 2
- superpathway of chorismate metabolism: 1, 1
- superpathway of histidine, purine, and pyrimidine biosynthesis: 1, 1
- Dioxin degradation: 1, 1
- enterobacterial common antigen biosynthesis: 1, 1
- rubber biosynthesis: 1, 1
- ophiobolin F biosynthesis: 1, 1
- Biosynthesis of siderophore group nonribosomal peptides: 1, 5
- L-valine degradation I: 1, 2
- superpathway of (Kdo)2-lipid A biosynthesis: 1, 1
- Carbon fixation pathways in prokaryotes: 1, 5
- pyruvate fermentation to hexanol (engineered): 1, 4
- (aminomethyl)phosphonate degradation: 1, 1
- superpathway of phospholipid biosynthesis I (bacteria): 1, 2
- Styrene degradation: 1, 1
- aminopropanol phosphate biosynthesis II: 1, 0
- Tropane, piperidine and pyridine alkaloid biosynthesis: 1, 0

Biomass reaction Biomass: 34.7965 H2O + 40.1701 ATP + 0.00481184 NAD + 0.00481184 NADP + 0.00481184 CoA + 0.00481184 FAD + 0.00481184 Pyridoxal phosphate + 0.00481184 S-Adenosyl-L-methionine + 0.256013 L-Glutamate + 0.00481184 Mn2+ + 0.595803 Glycine + 0.00481184 Zn2+ + 0.500058 L-Alanine + 0.209101 GTP + 0.333546 L-Lysine + 0.234679 L-Aspartate + 0.00481184 Sulfate + 0.288275 L-Arginine + 0.129877 CTP + 0.256013 L-Glutamine + 0.209702 L-Serine + 0.00481184 TPP + 0.00481184 Cu2+ + 0.149341 L-Methionine + 0.140267 UTP + 0.00481184 Ca2+ + 0.0551573 L-Tryptophan + 0.180562 L-Phenylalanine + 0.134251 L-Tyrosine + 0.0889802 L-Cysteine + 0.00481184 Tetrahydrofolate + 0.00481184 Cl- + 0.438657 L-Leucine + 0.0235027 dATP + 0.0926226 L-Histidine + 0.215426 L-Proline + 0.234679 L-Asparagine + 0.00481184 Co2+ + 0.411598 L-Valine + 0.246647 L-Threonine + 0.00481184 Calomide + 0.00481184 10-Formyltetrahydrofolate + 0.00481184 K+ + 0.00481184 Riboflavin + 0.00481184 Mg_Mg + 0.00481184 Spermidine + 0.282551 L-Isoleucine + 0.00481184 5-Methyltetrahydrofolate + 0.0235027 TTP + 0.0924765 Bactoprenyl diphosphate + 0.00481184 Fe2+ + 0.00481184 fe3 + 0.00481184 ACP + 0.010648 phosphatidylethanolamine dioctadecanoyl + 0.010648 Phosphatidylglycerol dioctadecanoyl + 0.00481184 Ubiquinone-8 + 0.0924765 Peptidoglycan polymer (n subunits) + 0.010648 Diisoheptadecanoylphosphatidylethanolamine + 0.010648 Dianteisoheptadecanoylphosphatidylethanolamine + 0.010648 Diisoheptadecanoylphosphatidylglycerol + 0.010648 Dianteisoheptadecanoylphosphatidylglycerol + 0.010648 Stearoylcardiolipin (B. subtilis) + 0.010648 Isoheptadecanoylcardiolipin (B. subtilis) + 0.010648 Anteisoheptadecanoylcardiolipin (B. subtilis) + Protein biosynthesis + DNA replication + RNA transcription => 40 ADP + 39.9952 Phosphate + 0.602377 PPi + 40 H+ + 0.00481184 Dimethylbenzimidazole + 0.00481184 Cobinamide + Biomass + 0.00481184 apo-ACP + 0.0924765 Peptidoglycan polymer (n-1 subunits)